Phosphatidylethanolamine Biosynthesis PE(14:0/20:4(8Z,11Z,14Z,17Z)) (SMP0015074, PW015946)

Organism: Homo sapiens
Category: Metabolite Pathway / Metabolic

Description
Phosphatidylethanolamines (PE) are a class of phospholipids that incorporate a phosphoric acid headgroup into a diacylglycerol backbone. They are the second most abundant phospholipid in eukaryotic cell membranes, and contrary to phosphatidylcholine, it is concentrated with phosphatidylserine in the cell membrane's inner leaflet. In Homo sapiens, there exist two phosphatidylethanolamine biosynthesis pathways. In the visualization, all enzymes that are dark green in colour are membrane-localized. The first pathway synthesizes phosphatidylethanolamine from ethanolamine via the Kennedy pathway. First, the cytosol-localized enzyme choline/ethanolamine kinase catalyzes the conversion of choline into phosphocholine. Second, choline-phosphate cytidylyltransferase, localized to the endoplasmic reticulum membrane, catalyzes the conversion of phosphocholine to CDP-choline. Last, choline/ethanolaminephosphotransferase catalyzes phosphatidylcholine biosynthesis from CDP-choline. It requires either magnesium or manganese ions as cofactors. Phosphatidylethanolamine is also synthesized from phosphatidylserine at the mitochondrial inner membrane by phosphatidylserine decarboxylase. Phosphatidylserine, itself, is synthesized using a base-exchange reaction with phosphatidylcholine. This reaction is catalyzed by phosphatidylserine synthase which is located in the endoplasmic reticulum membrane.

Reactions
1. Ethanolamine + Adenosine triphosphate => Adenosine diphosphate + Hydrogen Ion + O-Phosphoethanolamine; catalyst: Choline kinase alpha (CHKA); EC 2.7.1.82
2. Cytidine triphosphate + O-Phosphoethanolamine => CDP-Ethanolamine + Pyrophosphate; catalyst: Ethanolamine-phosphate cytidylyltransferase (PCYT2); EC 2.7.7.14
3. CDP-Ethanolamine + DG(14:0/20:4(8Z,11Z,14Z,17Z)/0:0) => Cytidine monophosphate + PE(14:0/20:4(8Z,11Z,14Z,17Z)); catalyst: Choline/ethanolaminephosphotransferase 1 (CEPT1)
4. L-Serine + PC(14:0/20:4(8Z,11Z,14Z,17Z)) => PS(14:0/20:4(8Z,11Z,14Z,17Z)) + Choline; catalyst: Phosphatidylserine synthase 1 (PTDSS1); EC 2.7.8.-
5. PS(14:0/20:4(8Z,11Z,14Z,17Z)) => Carbon dioxide + PE(14:0/20:4(8Z,11Z,14Z,17Z)); catalyst: Phosphatidylserine decarboxylase proenzyme (PISD)

Linked pathways
Phosphatidylcholine Biosynthesis via PC(14:0/20:4(8Z,11Z,14Z,17Z))

Proteins
Phosphatidylserine synthase 1 (PTDSS1, P48651); Phosphatidylserine decarboxylase proenzyme (PISD, Q9UG56); Ethanolamine-phosphate cytidylyltransferase (PCYT2, Q99447); Choline/ethanolaminephosphotransferase 1 (CEPT1, Q9Y6K0); Choline kinase alpha (CHKA, P35790)

Metabolites
Adenosine diphosphate; Adenosine triphosphate; CDP-Ethanolamine; Carbon dioxide; Choline; Cytidine monophosphate; Cytidine triphosphate; DG(14:0/20:4(8Z,11Z,14Z,17Z)/0:0); Ethanolamine; Hydrogen Ion; L-Serine; O-Phosphoethanolamine; PC(14:0/20:4(8Z,11Z,14Z,17Z)); PE(14:0/20:4(8Z,11Z,14Z,17Z)); PS(14:0/20:4(8Z,11Z,14Z,17Z)); Pyrophosphate

References
PMID 22791820, PMID 10893425, PMID 19915674, PMID 1618328, PMID 16554811, PMID 15489334, PMID 9083101, PMID 14702039